noradrenaline and adrenaline degradation in an organism or community that the file does not name
Subsystem of B_wexlerae (DriesClose/Validation-PaRMMoSaHN), a genome-scale metabolic model of an organism or community that the file does not name. It holds 59 reactions and 8 genes.

1. 2,5-dioxopentanoate:NADP+ 5-oxidoreductase, EC 1.2.1.3, 1.1.1.70
   H2O + NADP + 2,5-Dioxopentanoate <=> 2 H+ + 2-Oxoglutarate + NADPH  (cytosol)
   Genes: KMAKEL_18435

2. Ethanol:NAD+ oxidoreductase, EC 1.1.1.1
   NAD + Ethanol <=> H+ + NADH + Acetaldehyde  (cytosol)
   Genes: KMAKEL_11665

3. Acetaldehyde:NAD+ oxidoreductase, EC 1.2.1.3, 1.1.1.70
   H2O + NAD + Acetaldehyde => 2 H+ + NADH + Acetate  (cytosol)
   Genes: KMAKEL_18435

4. aldehyde dehydrogenase, putative / antiquitin, putative, EC 1.2.1.3, 1.1.1.70
   H2O + NADP + Acetaldehyde => 2 H+ + NADPH + Acetate  (cytosol)
   Genes: KMAKEL_18435

5. 3-aminopropanal:NAD+ oxidoreductase, EC 1.2.1.3, 1.1.1.70
   2 H+ + NADH + beta-Alanine <=> H2O + NAD + 3-Aminopropanal  (cytosol)
   Genes: KMAKEL_18435

6. Glycerol:NAD+ oxidoreductase, EC 1.1.1.1
   NAD + Glycerol <=> H+ + NADH + D-Glyceraldehyde  (cytosol)
   Genes: KMAKEL_11665 or KMAKEL_16290

7. D-Glyceraldehyde:NAD+ oxidoreductase, EC 1.2.1.3, 1.1.1.70
   H2O + NAD + D-Glyceraldehyde => 2 H+ + NADH + Glycerate  (cytosol)
   Genes: KMAKEL_18435

8. 4-Aminobutyraldehyde:NAD+ oxidoreductase, EC 1.2.1.3, 1.1.1.70
   H2O + NADP + 4-Aminobutanal => 2 H+ + NADPH + GABA  (cytosol)
   Genes: KMAKEL_18435

9. Retinol:NAD+ oxidoreductase, EC 1.1.1.1
   NAD + Retinol <=> H+ + NADH + Retinal  (cytosol)
   Genes: KMAKEL_11665

10. Tryptamine:oxygen oxidoreductase(deaminating)(flavin-containing), EC 1.4.3.4, 1.4.3.9
   H2O + O2 + Tryptamine => H2O2 + NH3 + Indoleacetaldehyde  (cytosol)
   Genes: KMAKEL_15475

11. Indole-3-acetaldehyde:NAD+ oxidoreductase, EC 1.2.1.3, 1.1.1.70
   H2O + NAD + Indoleacetaldehyde <=> 2 H+ + NADH + Indoleacetate  (cytosol)
   Genes: KMAKEL_18435

12. Propane-1,3-diol:NAD+ 1-oxidoreductase, EC 1.1.1.1
   H+ + NADH + Propanal <=> NAD + Optal  (cytosol)
   Genes: KMAKEL_02405 or KMAKEL_07150 or KMAKEL_11665 or KMAKEL_13690 or KMAKEL_18440

13. Tyramine:oxygen oxidoreductase(deaminating)(flavin-containing), EC 1.4.3.4, 1.4.3.9
   H2O + O2 + Tyramine => H2O2 + NH3 + 4-Hydroxyphenylacetaldehyde  (cytosol)
   Genes: KMAKEL_15475

14. 4-Hydroxyphenylethanol:NAD+ oxidoreductase, EC 1.1.1.1
   NAD + Tyrosol <=> H+ + NADH + 4-Hydroxyphenylacetaldehyde  (cytosol)
   Genes: KMAKEL_11665

15. Aminoacetone:oxygen oxidoreductase(deaminating)(flavin-containing), EC 1.4.3.4, 1.4.3.9
   H2O + O2 + Aminoacetone => H2O2 + NH3 + 2-Oxopropanal  (cytosol)
   Genes: KMAKEL_15475

16. 4-[(1R)-2-Amino-1-hydroxyethyl]-1,2-benzenediol:oxygen oxidoreductase(deaminating)(flavin-containing), EC 1.4.3.4, 1.4.3.9
   H2O + O2 + Arterenol => H2O2 + NH3 + 3,4-Dihydroxymandelaldehyde  (cytosol)
   Genes: KMAKEL_15475

17. 3,4-Dihydroxyphenylethyleneglycol:NAD+ oxidoreductase, EC 1.1.1.1
   NAD + 3,4-Dihydroxyphenylethyleneglycol <=> H+ + NADH + 3,4-Dihydroxymandelaldehyde  (cytosol)
   Genes: KMAKEL_11665

18. 3,4-Dihydroxymandelaldehyde:NAD+ oxidoreductase, EC 1.2.1.3, 1.1.1.70
   H2O + NAD + 3,4-Dihydroxymandelaldehyde <=> 2 H+ + NADH + Dihydroxymandelic acid  (cytosol)
   Genes: KMAKEL_18435

19. 4-aminobutanal:NAD+ 1-oxidoreductase, EC 1.2.1.3, 1.1.1.70
   H2O + NAD + 4-Aminobutanal => 2 H+ + NADH + GABA  (cytosol)
   Genes: KMAKEL_18435

20. Phenylethylalcohol:NAD+ oxidoreductase, EC 1.1.1.1
   NAD + 2-phenylethanol <=> H+ + NADH + alpha-Tolualdehyde  (cytosol)
   Genes: KMAKEL_11665

21. Phenethylamine:oxygen oxidoreductase (deaminating), EC 1.4.3.4, 1.4.3.9
   H2O + O2 + Phenethylamine => H2O2 + NH3 + alpha-Tolualdehyde  (cytosol)
   Genes: KMAKEL_15475

22. 5-Hydroxytryptamine:oxygen oxidoreductase(deaminating)(flavin-containing), EC 1.4.3.4, 1.4.3.9
   H2O + O2 + Serotonin => H2O2 + NH3 + 5-Hydroxyindoleacetaldehyde  (cytosol)
   Genes: KMAKEL_15475

23. 5-Hydroxyindoleacetaldehyde:NAD+ oxidoreductase, EC 1.2.1.3, 1.1.1.70
   H2O + NAD + 5-Hydroxyindoleacetaldehyde <=> 2 H+ + NADH + 5-Hydroxyindoleacetate  (cytosol)
   Genes: KMAKEL_18435

24. 4-[(1R)-1-Hydroxy-2-(methylamino)ethyl]-1,2-benzenediol:oxygen oxidoreductase(deaminating)(flavin-containing), EC 1.4.3.4, 1.4.3.9
   H2O + O2 + L-Adrenaline => H2O2 + Methanamine + 3,4-Dihydroxymandelaldehyde  (cytosol)
   Genes: KMAKEL_15475

25. 2-Propyn-1-al:NAD+ oxidoreductase, EC 1.2.1.3, 1.1.1.70
   H2O + NAD + 2-Propyn-1-al <=> 2 H+ + NADH + Propynoate  (cytosol)
   Genes: KMAKEL_18435

26. D-Glucuronolactone:NAD+ oxidoreductase, EC 1.2.1.3, 1.1.1.70
   2 H2O + NAD + Glucurone => 3 H+ + NADH + D-Glucarate  (cytosol)
   Genes: KMAKEL_18435

27. 4-Trimethylammoniobutanal:NAD+ 1-oxidoreductase, EC 1.2.1.3, 1.1.1.70
   H2O + NAD + 4-Trimethylammoniobutanal <=> 2 H+ + NADH + gamma-butyrobetaine  (cytosol)
   Genes: KMAKEL_18435

28. (S)-Methylmalonate semialdehyde:NAD+ oxidoreductase, EC 1.2.1.3, 1.1.1.70
   H2O + NAD + 3-Oxo-2-methylpropanoate <=> 2 H+ + NADH + Methylmalonate  (cytosol)
   Genes: KMAKEL_18435

29. N-Acetylputrescine:oxygen oxidoreductase(deaminating)(flavin-containing), EC 1.4.3.4, 1.4.3.9
   H2O + O2 + N-Acetylputrescine => H2O2 + NH3 + N4-Acetylaminobutanal  (cytosol)
   Genes: KMAKEL_15475

30. N4-Acetylaminobutanal:NAD+ oxidoreductase, EC 1.2.1.3, 1.1.1.70
   H2O + NAD + N4-Acetylaminobutanal <=> 2 H+ + NADH + 4-Acetamidobutanoate  (cytosol)
   Genes: KMAKEL_18435

31. Imidazole acetaldehyde:NAD+ oxidoreductase, EC 1.2.1.3, 1.1.1.70
   H2O + NAD + Imidazole acetaldehyde <=> 2 H+ + NADH + 4-Imidazoleacetate  (cytosol)
   Genes: KMAKEL_18435

32. 4-(2-Aminoethyl)-1,2-benzenediol:oxygen oxidoreductase(deaminating)(flavin-containing), EC 1.4.3.4, 1.4.3.9
   H2O + O2 + Dopamine => H2O2 + NH3 + Protocatechuatealdehyde  (cytosol)
   Genes: KMAKEL_15475

33. 3,4-Dihydroxyphenylacetaldehyde:NAD+ oxidoreductase, EC 1.2.1.3, 1.1.1.70
   H2O + NAD + Protocatechuatealdehyde <=> 2 H+ + NADH + Homoprotocatechuate  (cytosol)
   Genes: KMAKEL_18435

34. N-Methylhistamine:oxygen oxidoreductase (deaminating) (copper-containing), EC 1.4.3.4, 1.4.3.9
   H2O + O2 + 3-Methylhistamine => H2O2 + NH3 + Methylimidazoleacetaldehyde  (cytosol)
   Genes: KMAKEL_15475

35. rxn03282, EC 1.1.1.1
   NAD + 5beta-Cholestane-3alpha,7alpha,26-triol <=> H+ + NADH + 3alpha,7alpha-Dihydroxy-5beta-cholestan-26-al  (cytosol)
   Genes: KMAKEL_11665

36. 3alpha,7alpha-Dihydroxy-5beta-cholestan-26-al:NAD+ oxidoreductase, EC 1.2.1.3, 1.1.1.70
   H2O + NAD + 3alpha,7alpha-Dihydroxy-5beta-cholestan-26-al <=> 2 H+ + NADH + 3alpha,7alpha-Dihydroxy-5beta-cholestanate  (cytosol)
   Genes: KMAKEL_18435

37. 3-Methoxytyramine:oxygen oxidoreductase (deaminating) (copper-containing), EC 1.4.3.4, 1.4.3.9
   H2O + O2 + 3-Methoxytyramine => H2O2 + NH3 + 3-Methoxy-4-hydroxyphenylacetaldehyde  (cytosol)
   Genes: KMAKEL_15475

38. L-Normetanephrine:oxygen oxidoreductase (deaminating) (copper-containing), EC 1.4.3.4, 1.4.3.9
   H2O + O2 + L-Normetanephrine => H2O2 + NH3 + 3-Methoxy-4-hydroxyphenylglycolaldehyde  (cytosol)
   Genes: KMAKEL_15475

39. 3-Methoxy-4-hydroxyphenylglycolaldehyde:NAD+ oxidoreductase, EC 1.2.1.3, 1.1.1.70
   H2O + NAD + 3-Methoxy-4-hydroxyphenylglycolaldehyde <=> 2 H+ + NADH + Vanillylmandelic acid  (cytosol)
   Genes: KMAKEL_18435

40. L-Metanephrine:oxygen oxidoreductase (deaminating) (flavin-containing), EC 1.4.3.4, 1.4.3.9
   H2O + O2 + L-Metanephrine => H2O2 + Methanamine + 3-Methoxy-4-hydroxyphenylglycolaldehyde  (cytosol)
   Genes: KMAKEL_15475

41. 3-Hydroxykynurenamine:oxygen oxidoreductase(deaminating)(flavin-containing), EC 1.4.3.4, 1.4.3.9
   O2 + 3-Hydroxykynurenamine => H2O2 + NH3 + Quinoline-4,8-diol  (cytosol)
   Genes: KMAKEL_15475

42. 5-Hydroxykynurenamine:oxygen oxidoreductase(deaminating)(flavin-containing), EC 1.4.3.4, 1.4.3.9
   O2 + 5-Hydroxykynurenamine => H2O2 + NH3 + Quinoline-4,6-diol  (cytosol)
   Genes: KMAKEL_15475

43. Chloroacetaldehyde:NAD+ oxidoreductase, EC 1.2.1.3, 1.1.1.70
   H2O + NAD + 2-Chloroethanal <=> 2 H+ + NADH + Chloroacetic acid  (cytosol)
   Genes: KMAKEL_18435

44. 3-Methylbutanol:NAD(P) oxidoreductase, EC 1.1.1.1
   NAD + Isoamyl alcohol <=> H+ + NADH + 3-Methylbutanal  (cytosol)
   Genes: KMAKEL_11665

45. Aldehyde:NAD+ oxidoreductase, EC 1.2.1.3, 1.1.1.70
   H2O + NAD + Perillaldehyde <=> 2 H+ + NADH + Perillic acid  (cytosol)
   Genes: KMAKEL_18435

46. 1-hydroxymethylnaphthalene:NAD+ oxidoreductase, EC 1.1.1.1
   NAD + 1-Naphthalenemethanol <=> H+ + NADH + 1-Naphthaldehyde  (cytosol)
   Genes: KMAKEL_11665

47. (2-naphthyl)methanol:NAD+ oxidoreductase, EC 1.1.1.1
   NAD + (2-Naphthyl)methanol <=> H+ + NADH + 2-Naphthaldehyde  (cytosol)
   Genes: KMAKEL_11665

48. Trichloroethanol:NAD+ oxidoreductase, EC 1.1.1.1
   H+ + NADH + Chloral hydrate => H2O + NAD + Trichloroethanol  (cytosol)
   Genes: KMAKEL_11665

49. 1-octanal dehydrogenase (NAD+), EC 1.2.1.3, 1.1.1.70
   H2O + NAD + octanal <=> 2 H+ + NADH + octanoate  (cytosol)
   Genes: KMAKEL_18435

50. fatty aldehyde dehydrogenase, EC 1.2.1.3, 1.1.1.70
   H2O + NAD + 1-Octanal <=> 2 H+ + NADH + octanoate  (cytosol)
   Genes: KMAKEL_18435

51. alcophosphamide:NAD+ oxidoreductase, EC 1.1.1.1
   H+ + NADH + Aldophosphamide <=> NAD + Alcophosphamide  (cytosol)
   Genes: KMAKEL_11665

52. 2-phenyl-1,3-propanediol monocarbamate:NAD+ oxidoreductase, EC 1.1.1.1
   NAD + 2-Phenyl-1,3-propanediol monocarbamate <=> H+ + NADH + 3-Carbamoyl-2-phenylpropionaldehyde  (cytosol)
   Genes: KMAKEL_11665

53. 4-hydroxy-5-phenyltetrahydro-1,3-oxazin-2-one:NAD+ oxidoreductase, EC 1.1.1.1
   NAD + 4-Hydroxy-5-phenyltetrahydro-1,3-oxazin-2-one <=> H+ + NADH + 5-Phenyl-1,3-oxazinane-2,4-dione  (cytosol)
   Genes: KMAKEL_11665

54. didemethylcitalopram:oxygen oxidoreductase(deaminating)(flavin-containing), EC 1.4.3.4, 1.4.3.9
   H2O + O2 + Didemethylcitalopram => H2O2 + NH3 + Citalopram aldehyde  (cytosol)
   Genes: KMAKEL_15475

55. Citalopram:oxygen oxidoreductase(deaminating)(flavin-containing), EC 1.4.3.4, 1.4.3.9
   H2O + O2 + Citalopram => H2O2 + Citalopram aldehyde + (CH3)2NH  (cytosol)
   Genes: KMAKEL_15475

56. Demethylcitalopram:oxygen oxidoreductase(deaminating)(flavin-containing), EC 1.4.3.4, 1.4.3.9
   H2O + O2 + Demethylcitalopram => H2O2 + Methanamine + Citalopram aldehyde  (cytosol)
   Genes: KMAKEL_15475

57. trans-3-Chloro-2-propene-1-ol:NAD+ oxidoreductase, EC 1.1.1.1
   NAD + trans-3-Chloro-2-propene-1-ol <=> H+ + NADH + 3-Chloroallyl aldehyde  (cytosol)
   Genes: KMAKEL_11665

58. cis-3-Chloro-2-propene-1-ol:NAD+ oxidoreductase, EC 1.1.1.1
   NAD + cis-3-Chloro-2-propene-1-ol <=> H+ + NADH + cis-3-Chloroallyl aldehyde  (cytosol)
   Genes: KMAKEL_11665

59. 3-Butyn-1-al:NAD+ oxidoreductase, EC 1.2.1.3, 1.1.1.70
   H2O + NAD + 3-Butyn-1-al <=> 2 H+ + NADH + 3-Butynoate  (cytosol)
   Genes: KMAKEL_18435